Arginine Biosynthesis in an organism or community that the file does not name
Subsystem of 2015_09_22_model (marichards/methanococcus), a genome-scale metabolic model of an organism or community that the file does not name. It holds 9 reactions and 8 genes.

1. N2-Acetyl-L-ornithine:2-oxoglutarate aminotransferase, EC 2.6.1.11
   2-Oxoglutarate + N-Acetylornithine <=> L-Glutamate + 2-Acetamido-5-oxopentanoate  (cytosol)
   Genes: mmp1101

2. Acetyl-CoA:L-glutamate N-acetyltransferase, EC 2.3.1.1
   Acetyl-CoA + L-Glutamate => H+ + CoA + N-Acetyl-L-glutamate  (cytosol)
   Genes: mmp0897

3. N2-Acetyl-L-ornithine:L-glutamate N-acetyltransferase, EC 2.3.1.35
   L-Glutamate + N-Acetylornithine <=> N-Acetyl-L-glutamate + Ornithine  (cytosol)
   Genes: mmp0897

4. Carbamoyl-phosphate:L-ornithine carbamoyltransferase, EC 2.1.3.3
   Carbamoylphosphate + Ornithine => 2 H+ + Phosphate + Citrulline  (cytosol)
   Genes: mmp0553

5. L-Citrulline:L-aspartate ligase (AMP-forming), EC 6.3.4.5
   ATP + L-Aspartate + Citrulline <=> L-Argininosuccinate + PPi + AMP  (cytosol)
   Genes: mmp0073

6. N-(L-Argininosuccinate) arginie-lyase, EC 4.3.2.1
   L-Argininosuccinate <=> Fumarate + L-Arginine  (cytosol)
   Genes: mmp0013

7. N2-Acetyl-L-ornithine amidohydrolase, EC 3.5.1.14, 3.5.1.16
   H2O + N-Acetylornithine <=> Acetate + Ornithine  (cytosol)
   Genes: mmp1398

8. ATP:N-acetyl-L-glutamate 5-phosphotransferase, EC 2.7.2.8
   H+ + ATP + N-Acetyl-L-glutamate <=> ADP + n-acetylglutamyl-phosphate  (cytosol)
   Genes: mmp0063

9. N-Acetyl-L-glutamate-5-semialdehyde:NADP+ 5-oxidoreductase, EC 1.2.1.38
   NADPH + n-acetylglutamyl-phosphate => NADP + Phosphate + 2-Acetamido-5-oxopentanoate  (cytosol)
   Genes: mmp0116